Pentose and glucuronate interconversions in Mycoplasmoides pneumoniae M129
Subsystem of Mycoplasma_pneumoniae_M129_SEED_model (yw595/SEED), a genome-scale metabolic model of Mycoplasmoides pneumoniae M129. It holds 4 reactions and 4 genes.
The model file names no subsystems; reactions are grouped by the subsystem or pathway that their identifiers have in BiGG, VMH, KEGG or MetaCyc, so a group may be only a fragment of its pathway.

1. 3-dehydro-L-gulonate-6-phosphate carboxy-lyase, EC 4.1.1.85
   H+ + 3-keto-L-gulonate-6-phosphate -> CO2 + L-Xylulose 5-phosphate  (cytosol)
   Genes: peg.493

2. L-ribulose-5-phosphate 3-epimerase, EC 5.1.3.22
   L-ribulose-5-phosphate <-> L-Xylulose 5-phosphate  (cytosol)
   Genes: peg.492

3. UTP:alpha-D-glucose-1-phosphate uridylyltransferase, EC 2.7.7.9
   UTP + Glucose-1-phosphate <-> PPi + UDP-glucose  (cytosol)
   Genes: peg.668

4. L-ribulose-5-phosphate 4-epimerase, EC 5.1.3.4
   L-ribulose-5-phosphate <-> D-Xylulose5-phosphate  (cytosol)
   Genes: peg.498

Genes: peg.493, peg.492, peg.668, peg.498